One subsystem of 626940.0 (lanl/friendlyNets), a genome-scale metabolic model of Phascolarctobacterium succinatutens: 5 reactions and 5 genes.
The model file names no subsystems; reactions are grouped by the subsystem or pathway that their identifiers have in BiGG, VMH, KEGG or MetaCyc, so a group may be only a fragment of its pathway.

- Oxaloacetate + H+ → CO2 + Pyruvate in the cytosol. oxaloacetate carboxy-lyase (pyruvate-forming) (EC 1.1.1.38, 1.1.1.40, 4.1.1.112), encoded by UQT42731.1.
- H2O + ATP + Pyruvate → Phosphate + AMP + Phosphoenolpyruvate + 3 H+ in the cytosol. ATP:pyruvate,water phosphotransferase (EC 2.7.9.2), encoded by UQT41290.1.
- L-Lactaldehyde + H2O + NAD ⇌ NADH + 2 H+ + L-Lactate in the cytosol. (S)-lactaldehyde:NAD+ oxidoreductase (EC 1.2.1.-, 1.2.1.21, 1.2.1.22), encoded by UQT42748.1.
- NADP + L-Malate → NADPH + CO2 + Pyruvate in the cytosol. (S)-Malate:NADP+ oxidoreductase(oxaloacetate-decarboxylating) (EC 1.1.1.40), encoded by UQT43103.1.
- (R)-S-Lactoylglutathione ⇌ GSH + 2-Oxopropanal in the cytosol. (R)-S-Lactoylglutathione methylglyoxal-lyase (isomerizing) (EC 4.4.1.5), encoded by UQT41748.1.

Subsystem: Pyruvate metabolism